Path2Models BMID000000141448: Inositol phosphate metabolism
Organism: Staphylococcus aureus subsp. aureus MSHR1132
5 reactions and 3 genes.
The model assigns no subsystems; reactions are grouped by the KEGG pathway of their KEGG reaction, so a group may be only a fragment of its pathway. Arrows are two-way because the pipeline did not curate directions.

reaction | equation | compartment | EC | gene rule | PMID
D-glyceraldehyde-3-phosphate aldose-ketose-isomerase | glycerone phosphate <-> D-glyceraldehyde 3-phosphate | intracellular | 5.3.1.1 | tpiA [SAMSHR1132_07200] | -
1D-myo-Inositol 3-phosphate phosphohydrolase | H2O + 1D-myo-inositol 3-phosphate(2-) <-> myo-inositol + phosphate | intracellular | 3.1.3.25 | SAMSHR1132_RS04990 [SAMSHR1132_09540] | -
1D-myo-Inositol 4-phosphate phosphohydrolase | H2O + 1D-myo-inositol 4-phosphate(2-) <-> myo-inositol + phosphate | intracellular | 3.1.3.25 | SAMSHR1132_RS04990 [SAMSHR1132_09540] | -
1D-myo-Inositol 1-phosphate phosphohydrolase | H2O + 1D-myo-inositol 1-phosphate(2-) <-> myo-inositol + phosphate | intracellular | 3.1.3.25 | SAMSHR1132_RS04990 [SAMSHR1132_09540] | -
1-Phosphatidyl-D-myo-inositol inositolphosphohydrolase | H2O + a 1-phosphatidyl-1D-myo-inositol <-> 1,2-diacyl-sn-glycerol + 1D-myo-inositol 1-phosphate(2-) | intracellular | 3.1.4.3, 4.6.1.13 | SAMSHR1132_RS00370 [SAMSHR1132_00710] | -

Genes: tpiA, SAMSHR1132_RS04990, SAMSHR1132_RS00370